One subsystem of 165096.0 (lanl/friendlyNets), a genome-scale metabolic model of Weissella koreensis: 4 reactions and 3 genes.
The model file names no subsystems; reactions are grouped by the subsystem or pathway that their identifiers have in BiGG, VMH, KEGG or MetaCyc, so a group may be only a fragment of its pathway.

1. Protein-N(pai)-phosphohistidine:sugar N(pai)-phosphotransferase, EC 2.7.1.69
   L-Sorbose + Protein N-pros-phosphohistidine ⇌ L-Sorbose 1P + Protein histidine  (cytosol)
   Genes: WP_006845811.1

2. D-Fructose 1-phosphate D-glyceraldehyde-3-phosphate-lyase, EC 4.1.2.13
   D-fructose-1-phosphate ⇌ D-Glyceraldehyde + Glycerone-phosphate  (cytosol)
   Genes: WP_006845444.1

3. D-Glucitol:NAD+ 2-oxidoreductase, EC 1.1.1.124, 1.1.1.138, 1.1.1.14
   Sorbitol + NAD ⇌ NADH + H+ + D-Fructose  (cytosol)
   Genes: WP_006845377.1

4. ATP:D-fructose 6-phosphotransferase, EC 2.7.1.1, 2.7.1.4
   ATP + D-Fructose → 6-O-phosphonato-beta-D-fructofuranose + ADP + H+  (cytosol)

Genes: WP_006845811.1, WP_006845444.1, WP_006845377.1

Subsystem: Fructose and mannose metabolism